KBase model GCF_000214155.1: Alternate Carbon Metabolism
Organism: Mycobacterium sinensis
5 reactions and 4 genes.
The model file names no subsystems; reactions are grouped by the subsystem or pathway that their identifiers have in BiGG, VMH, KEGG or MetaCyc, so a group may be only a fragment of its pathway.

1. Lactose galactohydrolase, EC 3.2.1.108, 3.2.1.23
   H2O + LACT ⇌ D-Glucose + Galactose  (cytosol)
   Genes: JDM601_RS12815

2. Amylomaltase (maltohexaose), EC 2.4.1.25
   Maltose + Maltohexaose ⇌ D-Glucose + Maltoheptaose  (cytosol)
   Genes: JDM601_RS19275

3. Glycolate oxidase
   Glycolate + Ubiquinone-8 ⇌ Glyoxalate + Ubiquinol-8  (cytosol)
   Genes: JDM601_RS08240 and JDM601_RS06160

4. Glycolate oxidase
   Glycolate + Menaquinone 8 → Glyoxalate + Menaquinol 8  (cytosol)
   Genes: JDM601_RS08240 and JDM601_RS06160

5. Glycolate oxidase
   Glycolate + 2-Demethylmenaquinone 8 → Glyoxalate + 2-Demethylmenaquinol 8  (cytosol)
   Genes: JDM601_RS08240 and JDM601_RS06160

Genes: JDM601_RS12815, JDM601_RS08240, JDM601_RS06160, JDM601_RS19275